One subsystem of KBase model GCF_001189295.1, a genome-scale metabolic model of Chondromyces crocatus: 3 reactions and 4 genes.
The model file names no subsystems; reactions are grouped by the subsystem or pathway that their identifiers have in BiGG, VMH, KEGG or MetaCyc, so a group may be only a fragment of its pathway.

1. 6-Carboxyhexanoyl-CoA:L-alanine C-carboxyhexanoyltransferase (decarboxylating), EC 2.3.1.47
   L-Alanine + H+ + Pimeloyl-CoA => CoA + CO2 + 8-Amino-7-oxononanoate  (cytosol)
   Genes: CMC5_RS02675

2. S-Adenosyl-L-methionine:8-amino-7-oxononanoate aminotransferase, EC 2.6.1.62
   S-Adenosyl-L-methionine + 8-Amino-7-oxononanoate <=> 7-8-Diaminononanoate + S-Adenosyl-4-methylthio-2-oxobutanoate  (cytosol)
   Genes: CMC5_RS09620 and CMC5_RS41200

3. 7,8-Diaminononanoate:carbon-dioxide cyclo-ligase, EC 6.3.3.3
   ATP + CO2 + 7-8-Diaminononanoate => ADP + Phosphate + 3 H+ + Dethiobiotin  (cytosol)
   Genes: CMC5_RS02680

Genes: CMC5_RS09620, CMC5_RS41200, CMC5_RS02680, CMC5_RS02675

Subsystem: Biotin metabolism